beta-Alanine metabolism - Halomonas sp. 'Soap Lake #7'
KEGG pathway haso00410
Organism: Halomonas sp. 'Soap Lake #7' (Prokaryotes > Bacteria > other Gammaproteobacteria > Halomonas)
The steps and any description are KEGG's general ones. This genome's genes are matched to them by orthology.
Only part of this genome's gene assignments is listed here.
Class: Metabolism > Metabolism of other amino acids

## Pyrimidine degradation, uracil => beta-alanine, thymine => 3-aminoisobutanoate (module M00046, complete in this genome)
1) Uracil <=> 5,6-Dihydrouracil. 5,6-Dihydrouracil + NAD+ <=> Uracil + NADH + H+ (R00977, EC 1.3.1.1). Catalysed by dihydropyrimidine dehydrogenase (NAD+) subunit PreT: B2G49_14975; dihydropyrimidine dehydrogenase (NAD+) subunit PreA: B2G49_14980.
2) 5,6-Dihydrouracil <=> 3-Ureidopropionate. 5,6-Dihydrouracil + H2O <=> 3-Ureidopropionate (R02269, EC 3.5.2.2). Catalysed by dihydropyrimidinase: B2G49_14970.
3) 3-Ureidopropionate <=> beta-Alanine. 3-Ureidopropionate + H2O <=> beta-Alanine + CO2 + Ammonia (R00905, EC 3.5.1.6). Catalysed by beta-ureidopropionase: B2G49_14965; beta-ureidopropionase / N-carbamoyl-L-amino-acid hydrolase: B2G49_15170, B2G49_15505, B2G49_17145.
4) New starting compound: Thymine => (R)-5,6-Dihydrothymine. (R)-5,6-Dihydrothymine + NAD+ <=> Thymine + NADH + H+ (R11026, EC 1.3.1.1). Catalysed by dihydropyrimidine dehydrogenase (NAD+) subunit PreT: B2G49_14975; dihydropyrimidine dehydrogenase (NAD+) subunit PreA: B2G49_14980.
5) (R)-5,6-Dihydrothymine => (R)-3-Ureidoisobutyrate. (R)-5,6-Dihydrothymine + H2O <=> (R)-3-Ureidoisobutyrate (R03055, EC 3.5.2.2). Catalysed by dihydropyrimidinase: B2G49_14970.
6) (R)-3-Ureidoisobutyrate => (R)-3-Amino-2-methylpropanoate. (R)-3-Ureidoisobutyrate + H2O <=> (R)-3-Amino-2-methylpropanoate + CO2 + Ammonia (R04666, EC 3.5.1.6). Catalysed by beta-ureidopropionase: B2G49_14965; beta-ureidopropionase / N-carbamoyl-L-amino-acid hydrolase: B2G49_15170, B2G49_15505, B2G49_17145.

## Further reactions
- Propenoyl-CoA <=> 3-Hydroxypropionyl-CoA. 3-Hydroxypropionyl-CoA <=> Propenoyl-CoA + H2O (R03045, EC 4.2.1.17). Catalysed by enoyl-CoA hydratase: B2G49_16845; 3-hydroxyacyl-CoA dehydrogenase / enoyl-CoA hydratase / 3-hydroxybutyryl-CoA epimerase / enoyl-CoA isomerase: B2G49_09960.
- 3-Oxopropanoate => Acetyl-CoA. 3-Oxopropanoate + CoA + NAD+ <=> Acetyl-CoA + CO2 + NADH + H+ (R00705, EC 1.2.1.18, 1.2.1.27). Catalysed by malonate-semialdehyde dehydrogenase (acetylating) / methylmalonate-semialdehyde dehydrogenase: B2G49_02465, B2G49_11880, B2G49_15145.
- 3-Oxopropanoate => Acetyl-CoA. 3-Oxopropanoate + CoA + NADP+ <=> Acetyl-CoA + CO2 + NADPH + H+ (R00706, EC 1.2.1.18). Catalysed by malonate-semialdehyde dehydrogenase (acetylating) / methylmalonate-semialdehyde dehydrogenase: B2G49_02465, B2G49_11880, B2G49_15145.
- 3-Oxopropanoate <=> beta-Alanine. L-Alanine + 3-Oxopropanoate <=> Pyruvate + beta-Alanine (R00907, EC 2.6.1.18). Catalysed by beta-alanine--pyruvate transaminase: B2G49_15150.
- beta-Alanine <=> 3-Oxopropanoate. beta-Alanine + 2-Oxoglutarate <=> 3-Oxopropanoate + L-Glutamate (R00908, EC 2.6.1.19). Catalysed by 4-aminobutyrate aminotransferase / (S)-3-amino-2-methylpropionate transaminase / 5-aminovalerate transaminase: B2G49_11390, B2G49_13030, B2G49_15410.
- beta-Alanine => Pantothenate. ATP + (R)-Pantoate + beta-Alanine <=> AMP + Diphosphate + Pantothenate (R02473, EC 6.3.2.1). Catalysed by pantoate--beta-alanine ligase: B2G49_14600.
- L-Aspartate => beta-Alanine. L-Aspartate <=> beta-Alanine + CO2 (R00489, EC 4.1.1.11, 4.1.1.15). Catalysed by aspartate 1-decarboxylase: B2G49_14605; glutamate decarboxylase: B2G49_18230.
- Malonyl-CoA => Acetyl-CoA. Malonyl-CoA <=> Acetyl-CoA + CO2 (R00233, EC 4.1.1.9). Catalysed by malonyl-CoA decarboxylase: B2G49_04515.
- 3-Aminopropanal => beta-Alanine. 3-Aminopropanal + NAD+ + H2O <=> beta-Alanine + NADH + H+ (R00904, EC 1.2.1.3). Catalysed by aldehyde dehydrogenase (NAD+): B2G49_15590, B2G49_15635, B2G49_18605.
- 4-Aminobutyraldehyde => 4-Aminobutanoate. 4-Aminobutyraldehyde + NAD+ + H2O <=> 4-Aminobutanoate + NADH + H+ (R02549, EC 1.2.1.3). Catalysed by aldehyde dehydrogenase (NAD+): B2G49_15590, B2G49_15635, B2G49_18605.

## Modules complete in this genome
- Pyrimidine degradation, uracil => beta-alanine, thymine => 3-aminoisobutanoate (M00046)
